One subsystem of filtered-Reactions.tbl (DriesClose/Validation-PaRMMoSaHN), a genome-scale metabolic model of an organism or community that the file does not name: 3 reactions and 1 gene.

reaction | equation | compartment | EC | gene rule | PMID
L-glutamate 1-carboxy-lyase (4-aminobutanoate-forming) | H+ + L-Glutamate → CO2 + GABA | cytosol | 4.1.1.15 | EABAIN_06930 | -
L-aspartate 1-carboxy-lyase (beta-alanine-forming) | H+ + L-Aspartate → CO2 + beta-Alanine | cytosol | 4.1.1.15 | EABAIN_06930 | -
3-Sulfo-L-alanine carboxy-lyase (taurine-forming) | H+ + L-Cysteate → CO2 + Taurine | cytosol | 4.1.1.15 | EABAIN_06930 | -

Subsystem: L-glutamate degradation IX (via 4-aminobutanoate)